Purine and Pyrimidine Biosynthesis in Saccharomyces cerevisiae S288C
Subsystem of Results_151012_glucose_0.25_iMM904_NADcorrected_1127_FTHFLm_YPD_g_m_n_c (tlawrence3/Tasmanian-Devil), a genome-scale metabolic model of Saccharomyces cerevisiae S288C. It holds 18 reactions and 21 genes.
The model file names no subsystems; reactions are grouped by the subsystem or pathway that their identifiers have in BiGG, VMH, KEGG or MetaCyc, so a group may be only a fragment of its pathway.

reaction | equation | compartment | EC | gene rule | PMID
R_ADSL2r: Adenylosuccinate lyase | S 2 5 Amino 1 5 phospho D ribosyl imidazole 4 carboxamidosuccinate ⇌ 5 Amino 1 5 Phospho D ribosyl imidazole 4 carboxamide + Fumarate | cytosol | 4.3.2.2 | ADE13 [YLR359W] | -
R_AICART: Phosphoribosylaminoimidazolecarboxamide formyltransferase | 10_Formyltetrahydrofolate + 5 Amino 1 5 Phospho D ribosyl imidazole 4 carboxamide ⇌ 5 Formamido 1 5 phospho D ribosyl imidazole 4 carboxamide + 5 6 7 8 Tetrahydrofolate | cytosol | 2.1.2.3 | ADE16 [YLR028C] or ADE17 [YMR120C] | -
R_IMPC: IMP cyclohydrolase | IMP ⇌ 5 Formamido 1 5 phospho D ribosyl imidazole 4 carboxamide | cytosol | 2.1.2.3, 3.5.4.10 | ADE16 [YLR028C] or ADE17 [YMR120C] | -
R_ADSL1r: Adenylsuccinate lyase | N6 1 2 Dicarboxyethyl AMP ⇌ AMP + Fumarate | cytosol | 4.3.2.2 | ADE13 [YLR359W] | -
R_DHORDfum: Fumarate dependent DHORD | S Dihydroorotate + Fumarate → Orotate + Succinate | cytosol | 1.3.98.1 | URA1 [YKL216W] | -
R_ORPT: Orotate phosphoribosyltransferase | Orotidine 5 phosphate ⇌ Orotate + 5 Phospho alpha D ribose 1 diphosphate | cytosol | 2.4.2.10 | URA5 [YML106W] or URA10 [YMR271C] | -
R_GLUPRT: Glutamine phosphoribosyldiphosphate amidotransferase | L_Glutamine + 5 Phospho alpha D ribose 1 diphosphate → L_Glutamate + 5 Phospho beta D ribosylamine | cytosol | 2.4.2.14 | ADE4 [YMR300C] | -
R_PRAGSr: Phosphoribosylglycinamide synthase | Glycine + 5 Phospho beta D ribosylamine ⇌ N1 5 Phospho D ribosyl glycinamide | cytosol | 6.3.4.13 | ADE57 [YGL234W] | -
R_ADSS: Adenylosuccinate synthase | L_Aspartate + IMP → N6 1 2 Dicarboxyethyl AMP | cytosol | 6.3.4.4 | ADE12 [YNL220W] | -
R_ASPCT: Aspartate carbamoyltransferase | L_Aspartate + Carbamoyl_phosphate → N Carbamoyl L aspartate | cytosol | 2.1.3.2 | URA2 [YJL130C] | -
R_DHORTS: Dihydroorotase | S Dihydroorotate ⇌ N Carbamoyl L aspartate | cytosol | 3.5.2.3 | URA4 [YLR420W] or URA2 [YJL130C] | -
R_DHORDi: Dihydoorotic acid dehydrogenase  irreversible | S Dihydroorotate → Orotate | cytosol | 1.3.99.11 | URA1 [YKL216W] | -
R_IMPD: IMP dehydrogenase | IMP → Xanthosine 5 phosphate | cytosol | 1.1.1.205 | IMD2 [YHR216W] or IMD3 [YLR432W] or YAR075W or IMD4 [YML056C] or YAR073W | -
R_GMPS2: GMP synthase | L_Glutamine + Xanthosine 5 phosphate → L_Glutamate + GMP | cytosol | 6.3.5.2 | GUA1 [YMR217W] | -
R_OMPDC: Orotidine-5'-phosphate decarboxylase | Orotidine 5 phosphate → CO2 + UMP | cytosol | 4.1.1.23 | URA3 [YEL021W] | -
R_CTPS2: CTP synthase (glutamine) | L_Glutamine + UMP → CMP + L_Glutamate | cytosol | 6.3.4.2 | URA7 [YBL039C] or URA8 [YJR103W] | -
R_PRFGS: Phosphoribosylformylglycinamidine synthase | N2 Formyl N1 5 phospho D ribosyl glycinamide + L_Glutamine → 2 Formamido N1 5 phospho D ribosyl acetamidine + L_Glutamate | cytosol | 6.3.5.3 | ADE6 [YGR061C] | -
R_PRAIS: Phosphoribosylaminoimidazole synthase | 2 Formamido N1 5 phospho D ribosyl acetamidine → 5 amino 1 5 phospho D ribosyl imidazole | cytosol | 6.3.3.1 | ADE57 [YGL234W] | -

Genes: ADE13, ADE12, ADE16, ADE17, URA2, URA7, URA8, URA1, URA4, ADE4, GUA1, IMD2, IMD3, YAR075W, IMD4, YAR073W, URA3, URA5, URA10, ADE57, ADE6